Streptococcus_danieliae_DSM22233.comb (thh32/MiMiC2): Calvin-Benson-Bassham cycle
Organism: Streptococcus danieliae
3 reactions and 3 genes.
The model file names no subsystems; reactions are grouped by the subsystem or pathway that their identifiers have in BiGG, VMH, KEGG or MetaCyc, so a group may be only a fragment of its pathway.

- H+ + NADPH + 1,3-Bisphospho-D-glycerate → Phosphate + NADP + Glyceraldehyde3-phosphate in the cytosol. D-Glyceraldehyde-3-phosphate:NADP+ oxidoreductase(phosphorylating) (EC 1.2.1.13), encoded by NODE_264_length_1446_cov_1.514244_276_1274.
- Glyceraldehyde3-phosphate ⇌ Glycerone-phosphate in the cytosol. D-glyceraldehyde-3-phosphate aldose-ketose-isomerase (EC 5.3.1.1), encoded by NODE_47_length_2744_cov_1.547432_1065_1772.
- D-Ribulose5-phosphate ⇌ D-Xylulose5-phosphate in the cytosol. D-Ribulose-5-phosphate 3-epimerase (EC 5.1.3.1), encoded by NODE_241_length_1509_cov_1.005587_1_633.